Path2Models BMID000000142360: Pyruvate metabolism
Organism: Bacillus cereus FRI-35
37 reactions and 64 genes.
The model assigns no subsystems; reactions are grouped by the KEGG pathway of their KEGG reaction, so a group may be only a fragment of its pathway. Arrows are two-way because the pipeline did not curate directions.

1. Acetyl-CoA:acetyl-CoA C-acetyltransferase, EC 2.3.1.16, 2.3.1.9
   CoA + acetoacetyl-CoA(4-) <=> 2 acetyl-CoA(4-)  (intracellular)
   Genes: BCK_08630 or BCK_15090 or BCK_17120

2. acetyl-CoA:enzyme N6-(dihydrolipoyl)lysine S-acetyltransferase, EC 2.3.1.12
   dihydrolipoylprotein + acetyl-CoA(4-) <=> CoA + [Dihydrolipoyllysine-residue acetyltransferase] S-acetyldihydrolipoyllysine  (intracellular)
   Genes: BCK_15380 or BCK_21030 or BCK_14365 or BCK_15370 or BCK_15375 or BCK_15385 or BCK_21020 or BCK_21025 or BCK_21035

3. R03270, EC 1.2.4.1
   H(+) + [Dihydrolipoyllysine-residue acetyltransferase] S-acetyldihydrolipoyllysine + Thiamine diphosphate <=> 2-Hydroxyethyl-ThPP + Enzyme N6-(lipoyl)lysine  (intracellular)
   Genes: BCK_15370 or BCK_15375 or BCK_21020 or BCK_21025 or BCK_14365 or BCK_15380 or BCK_15385 or BCK_21030 or BCK_21035

4. pyruvate:thiamin diphosphate acetaldehydetransferase (decarboxylating), EC 1.2.4.1, 2.2.1.6, 4.1.1.1
   H(+) + H(+) + pyruvate + Thiamine diphosphate <=> CO(2) + 2-Hydroxyethyl-ThPP  (intracellular)
   Genes: BCK_15370 or BCK_15375 or BCK_21020 or BCK_21025 or BCK_01385 or BCK_01390 or BCK_03875 or BCK_25335 or BCK_25340 or BCK_14365 or BCK_15380 or BCK_15385 or BCK_21030 or BCK_21035

5. ATP:oxaloacetate carboxy-lyase (transphosphorylating;phosphoenolpyruvate-forming), EC 4.1.1.49
   CO(2) + ADP + phosphoenolpyruvate <=> ATP + oxaloacetate  (intracellular)
   Genes: BCK_11325

6. (S)-malate:NAD+ oxidoreductase, EC 1.1.1.299, 1.1.1.37, 1.1.1.38
   H(+) + NADH(2-) + oxaloacetate <=> NAD(+) + (S)-malate  (intracellular)
   Genes: BCK_12260

7. (S)-malate hydro-lyase (fumarate-forming), EC 4.2.1.2
   H2O + fumarate(2-) <=> (S)-malate  (intracellular)
   Genes: BCK_05700 or BCK_25755

8. (S)-malate:NAD+ oxidoreductase (decarboxylating), EC 1.1.1.38, 1.1.1.39, 1.1.1.40, 4.1.1.3
   NAD(+) + (S)-malate <=> NADH(2-) + CO(2) + pyruvate  (intracellular)
   Genes: BCK_05245 or BCK_12205 or BCK_25620

9. Pyruvate:oxygen 2-oxidoreductase (phosphorylating), EC 1.2.3.3
   H(+) + pyruvate + dioxygen + phosphate <=> CO(2) + hydrogen peroxide + acetyl phosphate(2-)  (intracellular)
   Genes: BCK_22940

10. acetyl-CoA:phosphate acetyltransferase, EC 2.3.1.8
   CoA + acetyl phosphate(2-) <=> acetyl-CoA(4-) + phosphate  (intracellular)
   Genes: BCK_08420

11. acetyl-CoA:3-methyl-2-oxobutanoate C-acetyltransferase (thioester-hydrolysing, carboxymethyl-forming), EC 2.3.3.13, 4.1.3.12
   H2O + acetyl-CoA(4-) + 3-methyl-2-oxobutanoate <=> H(+) + CoA + (2S)-2-isopropylmalate(2-)  (intracellular)
   Genes: BCK_01375

12. acetaldehyde:NAD+ oxidoreductase (CoA-acetylating), EC 1.2.1.10
   H(+) + NADH(2-) + acetyl-CoA(4-) <=> CoA + acetaldehyde + NAD(+)  (intracellular)
   Genes: BCK_13340 or BCK_24225

13. (S)-Lactate:NAD+ oxidoreductase, EC 1.1.1.27
   H(+) + NADH(2-) + pyruvate <=> (S)-lactate + NAD(+)  (intracellular)
   Genes: BCK_10275 or BCK_10780 or BCK_24925

14. (S)-Lactate:ferricytochrome-c 2-oxidoreductase, EC 1.1.2.3
   2 H(+) + pyruvate + 2 ferrocytochrome c <=> (S)-lactate + 2 ferricytochrome c  (intracellular)
   Genes: BCK_10275 or BCK_10780 or BCK_24925

15. (S)-Lactate:oxaloacetate oxidoreductase, EC 1.1.99.7
   pyruvate + (S)-malate <=> (S)-lactate + oxaloacetate  (intracellular)
   Genes: BCK_10275 or BCK_10780 or BCK_24925

16. Pyruvate:carbon-dioxide ligase (ADP-forming), EC 6.4.1.1
   pyruvate + ATP + bicarbonate <=> H(+) + oxaloacetate + ADP + phosphate  (intracellular)
   Genes: BCK_15500

17. (S)-Malate:(acceptor) oxidoreductase, EC 1.1.5.4, 1.1.99.16
   H(+) + FAD + (S)-malate <=> H(+) + FADH2 + oxaloacetate  (intracellular)
   Genes: BCK_20050

18. phosphate:oxaloacetate carboxy-lyase (adding phosphate;phosphoenolpyruvate-forming), EC 4.1.1.31
   H(+) + oxaloacetate + phosphate <=> CO(2) + H2O + phosphoenolpyruvate  (intracellular)
   Genes: BCK_11325

19. pyruvate:ferredoxin 2-oxidoreductase (CoA-acetylating), EC 1.2.7.-, 1.2.7.1
   H(+) + CO(2) + reduced ferredoxin + acetyl-CoA(4-) <=> CoA + oxidized ferredoxin + pyruvate  (intracellular)
   Genes: BCK_05585 or BCK_14365 or BCK_15370 or BCK_15375 or BCK_15380 or BCK_15385 or BCK_21020 or BCK_21025 or BCK_21030 or BCK_21035

20. ATP:pyruvate 2-O-phosphotransferase, EC 2.7.1.40
   pyruvate + ATP <=> H(+) + ADP + phosphoenolpyruvate  (intracellular)
   Genes: BCK_12230 or BCK_18500 or BCK_00800 or BCK_19365

21. ATP:pyruvate,water phosphotransferase, EC 2.7.9.2
   H2O + pyruvate + ATP <=> 2 H(+) + AMP + phosphoenolpyruvate + phosphate  (intracellular)
   Genes: BCK_19365 or BCK_12230 or BCK_18500

22. NTP:pyruvate O2-phosphotransferase, EC 2.7.1.40
   pyruvate + ribonucleoside triphosphate <=> ribonucleoside diphosphate + phosphoenolpyruvate  (intracellular)
   Genes: BCK_12230 or BCK_18500 or BCK_19365

23. GTP:oxaloacetate carboxy-lyase (adding GTP;phosphoenolpyruvate-forming), EC 4.1.1.32
   H(+) + oxaloacetate + GTP <=> CO(2) + GDP(2-) + phosphoenolpyruvate  (intracellular)
   Genes: BCK_11325

24. ITP:oxaloacetate carboxy-lyase (adding ITP; phosphoenolpyruvate-forming), EC 4.1.1.32, 4.1.1.49
   H(+) + CO(2) + phosphoenolpyruvate + IDP <=> ITP(3-) + oxaloacetate  (intracellular)
   Genes: BCK_11325

25. oxaloacetate carboxy-lyase (pyruvate-forming), EC 1.1.1.38, 1.1.1.40, 4.1.1.-, 4.1.1.3
   H(+) + oxaloacetate <=> CO(2) + pyruvate  (intracellular)
   Genes: BCK_15500

26. Acetyl-CoA:formate C-acetyltransferase, EC 1.97.1.4, 2.3.1.54
   CoA + pyruvate <=> acetyl-CoA(4-) + formate  (intracellular)
   Genes: BCK_05585 or BCK_14365 or BCK_15370 or BCK_15375 or BCK_15380 or BCK_15385 or BCK_21020 or BCK_21025 or BCK_21030 or BCK_21035

27. acetyl-CoA:glyoxylate C-acetyltransferase (thioester-hydrolysing, carboxymethyl-forming), EC 2.3.3.9, 4.1.3.2
   H2O + acetyl-CoA(4-) + glyoxylate <=> H(+) + CoA + (S)-malate  (intracellular)
   Genes: BCK_02740

28. (S)-malate:NADP+ oxidoreductase, EC 1.1.1.299, 1.1.1.82
   H(+) + oxaloacetate + NADPH <=> NADP(+) + (S)-malate  (intracellular)
   Genes: BCK_12260

29. acetyl adenylate:CoA acetyltransferase, EC 6.2.1.1
   H(+) + AMP + acetyl-CoA(4-) <=> CoA + acetyl AMP  (intracellular)
   Genes: BCK_11870 or BCK_11970 or BCK_22085

30. ATP:acetate adenylyltransferase, EC 6.2.1.1
   H(+) + acetate + ATP <=> diphosphate(3-) + acetyl AMP  (intracellular)
   Genes: BCK_11870 or BCK_11970 or BCK_22085

31. diphosphate:acetate phosphotransferase, EC 2.7.2.12
   acetyl phosphate(2-) + phosphate <=> diphosphate(3-) + acetate  (intracellular)
   Genes: BCK_12010

32. ATP:acetate phosphotransferase, EC 2.7.2.1, 2.7.2.15
   acetyl phosphate(2-) + ADP <=> acetate + ATP  (intracellular)
   Genes: BCK_12010

33. Acetate:CoA ligase (ADP-forming), EC 6.2.1.13
   CoA + acetate + ATP <=> acetyl-CoA(4-) + ADP + phosphate  (intracellular)
   Genes: BCK_11870 or BCK_11970 or BCK_22085

34. Acetyl-CoA:carbon-dioxide ligase (ADP-forming), EC 6.4.1.2
   H(+) + malonyl-CoA(5-) + ADP + phosphate <=> acetyl-CoA(4-) + ATP + bicarbonate  (intracellular)
   Genes: BCK_12215 or BCK_12220 or BCK_14260 or BCK_14265 or BCK_22105 or BCK_22110

35. enzyme N6-(dihydrolipoyl)lysine:NAD+ oxidoreductase, EC 1.8.1.4
   H(+) + NADH(2-) + Enzyme N6-(lipoyl)lysine <=> dihydrolipoylprotein + NAD(+)  (intracellular)
   Genes: BCK_14365 or BCK_15385 or BCK_21035 or BCK_02050 or BCK_02055 or BCK_16370 or BCK_16375 or BCK_14370 or BCK_14375 or BCK_14380 or BCK_15370 or BCK_15375 or BCK_15380 or BCK_21020 or BCK_21025 or BCK_21030

36. (R)-S-Lactoylglutathione methylglyoxal-lyase (isomerizing), EC 4.4.1.5
   methylglyoxal + glutathione <=> (R)-S-lactoylglutathionate(1-)  (intracellular)
   Genes: BCK_18425 or BCK_19025 or BCK_19850 or BCK_24055

37. Succinate:ubiquinone oxidoreductase, EC 1.3.5.1
   succinate(2-) + Ubiquinone <=> Ubiquinol + fumarate(2-)  (intracellular)
   Genes: BCK_12640 or BCK_12645 or BCK_12650

Genes: BCK_15370, BCK_15375, BCK_21020, BCK_21025, BCK_01385, BCK_01390, BCK_03875, BCK_25335, BCK_25340, BCK_14365, BCK_15380, BCK_15385, BCK_21030, BCK_21035, BCK_10275, BCK_10780, BCK_24925, BCK_12230, BCK_18500, BCK_00800, BCK_19365, BCK_02050, BCK_02055, BCK_16370, BCK_16375, BCK_14370, BCK_14375, BCK_14380, BCK_11325, BCK_05700, BCK_25755, BCK_12260, BCK_15500, BCK_08630, BCK_15090, BCK_17120, BCK_01375, BCK_13340, BCK_24225, BCK_08420, BCK_12010, BCK_18425, BCK_19025, BCK_19850, BCK_24055, BCK_05245, BCK_12205, BCK_25620, BCK_05585, BCK_20050, BCK_02740, BCK_22940, BCK_11870, BCK_11970, BCK_22085, BCK_12215, BCK_12220, BCK_14260, BCK_14265, BCK_22105, BCK_22110, BCK_12640, BCK_12645, BCK_12650